16bestgem Thalassiosira pseudonana: L-phenylalanine degradation III
Organism: Thalassiosira pseudonana
3 reactions and 18 genes.

1. L-Phenylalanine(L-histidine):pyruvate aminotransferase
   L-phenylalanine + pyruvate <-> 3-phenyl-2-oxopropanoate + L-alanine  (cytosol)
   Genes: (THAPSDRAFT_460) or (THAPSDRAFT_27811)

2. aspartate aminotransferase
   L-phenylalanine + 2-oxoglutarate <-> 3-phenyl-2-oxopropanoate + L-glutamate  (cytosol)
   Genes: (THAPSDRAFT_12030) or (THAPS_269248) or (THAPS_269248 and THAPSDRAFT_31424) or (THAPSDRAFT_34647) or (THAPSDRAFT_bd878) or (THAPSDRAFT_33055 and THAPSDRAFT_260885 and THAPSDRAFT_6264) or (THAPSDRAFT_31424) or (THAPSDRAFT_31394) or (THAPSDRAFT_2920)

3. Phenylethylalcohol:NAD+ oxidoreductase
   2-phenylethanol + NAD+ <-> H+ + phenylacetaldehyde + NADH  (cytosol)
   Genes: (THAPSDRAFT_261172) or (THAPSDRAFT_26523 and THAPSDRAFT_268548) or (THAPSDRAFT_24928) or (THAPSDRAFT_30981) or (THAPSDRAFT_263350) or (THAPSDRAFT_26523) or (THAPSDRAFT_268548)

Genes: THAPSDRAFT_460, THAPSDRAFT_27811, THAPSDRAFT_12030, THAPS_269248, THAPSDRAFT_31424, THAPSDRAFT_34647, THAPSDRAFT_bd878, THAPSDRAFT_33055, THAPSDRAFT_260885, THAPSDRAFT_6264, THAPSDRAFT_31394, THAPSDRAFT_2920, THAPSDRAFT_261172, THAPSDRAFT_26523, THAPSDRAFT_268548, THAPSDRAFT_24928, THAPSDRAFT_30981, THAPSDRAFT_263350